Organism: Homo sapiens
Category: Metabolic

## Steps
1. NADH + Dihydroxyacetone phosphate + Hydrogen Ion => NAD + Glycerol 3-phosphate; catalyst: Glycerol-3-phosphate dehydrogenase [NAD(+)], cytoplasmic (GPD1)
2. Nervonoyl-CoA + Glycerol 3-phosphate => Coenzyme A + LPA(24:1(15Z)/0:0); catalyst: Glycerol-3-phosphate acyltransferase 1, mitochondrial (GPAM)
3. Docosadienoyl-CoA + LPA(24:1(15Z)/0:0) => Coenzyme A + PA(24:1(15Z)/22:2(13Z,16Z)); catalyst: 1-acyl-sn-glycerol-3-phosphate acyltransferase alpha (AGPAT1)
4. Water + PA(24:1(15Z)/22:2(13Z,16Z)) => DG(24:1(15Z)/22:2(13Z,16Z)/0:0) + Phosphate; catalyst: Phosphatidate phosphatase LPIN1 (LPIN1)
5. Clupanodonoyl-CoA + DG(24:1(15Z)/22:2(13Z,16Z)/0:0) => Coenzyme A + TG(24:1(15Z)/22:2(13Z,16Z)/22:5(7Z,10Z,13Z,16Z,19Z)); catalyst: Diacylglycerol O-acyltransferase 1 (DGAT1)

## Linked pathways
Glycolysis via Dihydroxyacetone phosphate

## Proteins
Glycerol-3-phosphate acyltransferase 1, mitochondrial (GPAM, Q9HCL2); Glycerol-3-phosphate dehydrogenase [NAD(+)], cytoplasmic (GPD1, P21695); 1-acyl-sn-glycerol-3-phosphate acyltransferase alpha (AGPAT1, Q99943); Diacylglycerol O-acyltransferase 1 (DGAT1, O75907); Phosphatidate phosphatase LPIN1 (LPIN1, Q14693)

## Metabolites
Clupanodonoyl-CoA; Coenzyme A; DG(24:1(15Z)/22:2(13Z,16Z)/0:0); Dihydroxyacetone phosphate; Docosadienoyl-CoA; Glycerol 3-phosphate; Hydrogen Ion; LPA(24:1(15Z)/0:0); NAD; NADH; Nervonoyl-CoA; PA(24:1(15Z)/22:2(13Z,16Z)); Phosphate; TG(24:1(15Z)/22:2(13Z,16Z)/22:5(7Z,10Z,13Z,16Z,19Z)); Water

## Summary
A triglyceride (TG, triacylglycerol, TAG, or triacylglyceride) is an ester derived from glycerol and three fatty acids. Triglycerides are the main constituents of body fat in humans and other animals, as well as vegetable fat. They are also present in the blood to enable the bidirectional transference of adipose fat and blood glucose from the liver, and are a major component of human skin oils. (Wikipedia) De novo biosynthesis of triglycerides is also known as the phosphatidic acid pathway, and it is mainly associated with the liver and adipose tissue. All membrane-localized enzymes are coloured dark green in the image. First, dihydroxyacetone phosphate (or glycerone phosphate) from glycolysis is used by the cytosolic enzyme glycerol-3-phosphate dehydrogenase [NAD(+)] to synthesize sn-glycerol 3-phosphate. Second, the mitochondrial outer membrane enzyme glycerol-3-phosphate acyltransferase esterifies an acyl-group to the sn-1 position of sn-glycerol 3-phosphate to form 1-acyl-sn-glycerol 3-phosphate (lysophosphatidic acid or LPA). The next three steps are localized to the endoplasmic reticulum membrane. The enzyme 1-acyl-sn-glycerol-3-phosphate acyltransferase converts LPA into phosphatidic acid (1,2-diacyl-sn-glycerol 3-phosphate) by esterifying an acyl-group to the sn-2 position of the glycerol backbone. Next, magnesium-dependent phosphatidate phosphatase catalyzes the conversion of phosphatidic acid into diacylglycerol. Last, the enzyme diacylglycerol O-acyltransferase synthesizes triacylglycerol from diacylglycerol and a fatty acyl-CoA.

## References
PMID 18238778, PMID 21873652, PMID 16214399, PMID 8944226, PMID 24549054, PMID 7772607, PMID 14702039, PMID 17974005

Pathway: De Novo Triacylglycerol Biosynthesis TG(24:1(15Z)/22:2(13Z,16Z)/22:5(7Z,10Z,13Z,16Z,19Z)) (SMP0024022, PW024897)